Cysteine Metabolism in an organism or community that the file does not name
Subsystem of Annotated_Hydrocow_Kbase (AzizBenA/iABA974_SoF1_GEM), a genome-scale metabolic model of an organism or community that the file does not name. It holds 3 reactions and 4 genes.
The model file names no subsystems; reactions are grouped by the subsystem or pathway that their identifiers have in BiGG, VMH, KEGG or MetaCyc, so a group may be only a fragment of its pathway.

- H2O + ATP + GTP + Sulfate -> Phosphate + PPi + GDP + H+ + APS in the cytosol. Sulfate adenyltransferase, encoded by Annotated_genome.CDS.3154 and Annotated_genome.CDS.3155. MetaNetX MNXR104241.
- H2S2O3 + O-Acetyl-L-serine + trdrd -> Acetate + H+ + Sulfite + L-Cysteine + trdox in the cytosol. O3-acetyl-L-serine:thiosulfate 2-amino-2-carboxyethyltransferase (reducing, L-cysteine-forming) (EC 2.5.1.47, 2.5.1.49), encoded by Annotated_genome.CDS.4363. KEGG R04859; MetaNetX MNXR95636.
- H2O + Adenosine 3-5-bisphosphate -> Phosphate + AMP in the cytosol. Adenosine 3',5'-bisphosphate 3'-phosphohydrolase (EC 3.1.3.7), encoded by Annotated_genome.CDS.2244. Rhea 10043, 10041; KEGG R00188; MetaNetX MNXR96321.